Pyruvate metabolism in an organism or community that the file does not name
Subsystem of 709_or_mb1_mdr_rdr_dp_mb2_lib_bz_fix (JorgeAEP/JorgeEspejel_MasterThesis), a genome-scale metabolic model of an organism or community that the file does not name. It holds 16 reactions and 16 genes.
The model file names no subsystems; reactions are grouped by the subsystem or pathway that their identifiers have in BiGG, VMH, KEGG or MetaCyc, so a group may be only a fragment of its pathway.

1. AADb
   Acetate + ATP <-> Diphosphate + Acetyl-adenylate  (cytosol)
   Genes: BFONLB_03420

2. AADa
   Coenzyme A + Acetyl-adenylate <-> Acetyl-CoA + AMP  (cytosol)
   Genes: BFONLB_03420

3. Acetaldehyde dehydrogenase (acetylating), EC 1.2.1.10
   Acetaldehyde + Coenzyme A + Nicotinamide adenine dinucleotide <-> Acetyl-CoA + H+ + Nicotinamide adenine dinucleotide - reduced  (cytosol)
   Genes: BFONLB_07067

4. Phosphotransacetylase, EC 2.3.1.8
   Acetyl-CoA + Phosphate <-> Acetyl phosphate + Coenzyme A  (cytosol)
   Genes: BFONLB_06052

5. Acetate kinase, EC 2.7.2.1, 2.7.2.15
   Acetate + ATP <-> Acetyl phosphate + ADP  (cytosol)
   Genes: BFONLB_06805

6. Acetyl-CoA synthetase, EC 6.2.1.1
   Acetate + ATP + Coenzyme A -> Acetyl-CoA + AMP + Diphosphate  (cytosol)
   Genes: BFONLB_03420 or BFONLB_06782

7. D-Lactaldehyde NAD+ oxidoreductase (glutathione-formylating)
   Reduced glutathione + D-Lactaldehyde + Nicotinamide adenine dinucleotide <-> H+ + (R)-S-Lactoylglutathione + Nicotinamide adenine dinucleotide - reduced  (cytosol)
   Genes: BFONLB_03304

8. D-lactate dehydrogenase, EC 1.1.1.28
   D-Lactate + Nicotinamide adenine dinucleotide <-> H+ + Nicotinamide adenine dinucleotide - reduced + Pyruvate  (cytosol)
   Genes: BFONLB_02437

9. Pyruvate formate lyase, EC 2.3.1.54
   Coenzyme A + Pyruvate -> Acetyl-CoA + Formate  (cytosol)
   Genes: BFONLB_05384 or (BFONLB_05383 and BFONLB_05384)

10. Pyruvate decarboxylase, EC 4.1.1.1
   H+ + Pyruvate -> Acetaldehyde + CO2  (cytosol)
   Genes: BFONLB_03507

11. Alcohol dehydrogenase  reverse rxn  acetaldehyde   ethanol, EC 1.1.1.1, 1.1.1.71
   Acetaldehyde + H+ + Nicotinamide adenine dinucleotide - reduced <-> Ethanol + Nicotinamide adenine dinucleotide  (cytosol)
   Genes: BFONLB_03304 or BFONLB_03685 or BFONLB_05077

12. Alcohol dehydrogenase (ethanol), EC 1.1.1.1, 1.1.1.71
   Ethanol + Nicotinamide adenine dinucleotide <-> Acetaldehyde + H+ + Nicotinamide adenine dinucleotide - reduced  (cytosol)
   Genes: BFONLB_03304 or BFONLB_03685

13. Sodium transport out via ABC system, EC 3.6.3.15, 3.6.3.7
   ATP [cytosol] + H2O [cytosol] + Sodium [cytosol] -> ADP [cytosol] + H+ [cytosol] + Sodium [extracellular space] + Phosphate [cytosol]
   Genes: BFONLB_02123

14. Oxaloacetate decarboxylase, EC 1.1.1.38, 1.1.1.40, 4.1.1.3
   H+ + Oxaloacetate -> CO2 + Pyruvate  (cytosol)
   Genes: BFONLB_05296

15. Oxaloacetate decarboxylase sodium pump
   H+ [cytosol] + 2 Sodium [cytosol] + Oxaloacetate [cytosol] -> CO2 [cytosol] + 2 Sodium [periplasm] + Pyruvate [cytosol]
   Genes: BFONLB_03424

16. PANO
   H2O + Methylglyoxal + Nicotinamide adenine dinucleotide -> 2 H+ + Nicotinamide adenine dinucleotide - reduced + Pyruvate  (cytosol)
   Genes: BFONLB_04580

Genes: BFONLB_03420, BFONLB_07067, BFONLB_06805, BFONLB_06782, BFONLB_03304, BFONLB_03685, BFONLB_05077, BFONLB_02437, BFONLB_02123, BFONLB_05296, BFONLB_03424, BFONLB_04580, BFONLB_05384, BFONLB_05383, BFONLB_06052, BFONLB_03507